One subsystem of Alcanivorax-pacificus (paromita98/RECONSTRUCTION-OF-GENOME-SCALE-METABOLIC-MODEL), a genome-scale metabolic model of Isoalcanivorax pacificus: 14 reactions and 3 genes.

1. ATP:2'-deoxy-5-hydroxymethylcytidine-5'-diphosphate phosphotransferase, EC 2.7.4.6
   ATP + 2'-Deoxy-5-hydroxymethylcytidine-5'-diphosphate ⇌ ADP + 2'-Deoxy-5-hydroxymethylcytidine-5'-triphosphate  (cytosol)
   Genes: NZ_CP004387_1_794327_794755
   KEGG R00139; MetaNetX MNXR106405

2. ATP:UDP phosphotransferase, EC 2.7.4.6
   ATP + UDP ⇌ ADP + UTP  (cytosol)
   Genes: NZ_CP004387_1_794327_794755
   KEGG R00156; MetaNetX MNXR101935

3. ATP:GDP phosphotransferase, EC 2.7.4.6
   ATP + GDP ⇌ ADP + GTP  (cytosol)
   Genes: NZ_CP004387_1_794327_794755
   KEGG R00330; MetaNetX MNXR96119

4. ATP:nucleoside-diphosphate phosphotransferase, EC 2.7.4.6
   ATP + NDP ⇌ ADP + NTP  (cytosol)
   Genes: NZ_CP004387_1_794327_794755
   KEGG R00331; MetaNetX MNXR106478

5. ATP:CMP phosphotransferase, EC 2.7.4.22, 2.7.4.14, 2.7.4.5
   H+ + ATP + CMP → ADP + CDP  (cytosol)
   Genes: NZ_CP004387_1_2379476_2378829 or NZ_CP004387_1_2746207_2745452
   KEGG R00512; MetaNetX MNXR97047

6. ATP:CDP phosphotransferase, EC 2.7.4.6
   ATP + CDP ⇌ ADP + CTP  (cytosol)
   Genes: NZ_CP004387_1_794327_794755
   KEGG R00570; MetaNetX MNXR101936

7. ATP:IDP phosphotransferase, EC 2.7.4.6
   ATP + IDP ⇌ ADP + ITP  (cytosol)
   Genes: NZ_CP004387_1_794327_794755
   KEGG R00722; MetaNetX MNXR101941

8. ATP:dADP phosphotransferase, EC 2.7.4.6
   ATP + dADP ⇌ ADP + dATP  (cytosol)
   Genes: NZ_CP004387_1_794327_794755
   KEGG R01137; MetaNetX MNXR101940

9. ATP:dCMP phosphotransferase, EC 2.7.4.22, 2.7.4.14, 2.7.4.5
   H+ + ATP + dCMP ⇌ ADP + dCDP  (cytosol)
   Genes: NZ_CP004387_1_2379476_2378829 or NZ_CP004387_1_2746207_2745452
   KEGG R01665; MetaNetX MNXR97053

10. ATP:dCDP phosphotransferase, EC 2.7.4.6
   ATP + dCDP ⇌ ADP + dCTP  (cytosol)
   Genes: NZ_CP004387_1_794327_794755
   KEGG R02326; MetaNetX MNXR101939

11. ATP:dGDP phosphotransferase, EC 2.7.4.6
   ATP + dGDP ⇌ ADP + dGTP  (cytosol)
   Genes: NZ_CP004387_1_794327_794755
   KEGG R01857; MetaNetX MNXR96118

12. ATP:dTDP phosphotransferase, EC 2.7.4.6
   ATP + dTDP ⇌ ADP + TTP  (cytosol)
   Genes: NZ_CP004387_1_794327_794755
   KEGG R02093; MetaNetX MNXR101937

13. ATP:dUDP phosphotransferase, EC 2.7.4.6
   ATP + dUDP ⇌ ADP + dUTP  (cytosol)
   Genes: NZ_CP004387_1_794327_794755
   KEGG R02331; MetaNetX MNXR101938

14. ATP:dIDP phosphotransferase, EC 2.7.4.6
   ATP + dIDP ⇌ ADP + dITP  (cytosol)
   Genes: NZ_CP004387_1_794327_794755
   KEGG R03530; MetaNetX MNXR101934

Genes: NZ_CP004387_1_794327_794755, NZ_CP004387_1_2379476_2378829, NZ_CP004387_1_2746207_2745452

Subsystem: CMP phosphorylation